One subsystem of Mycoplasma_L_sp__MAG_01__testmultiplegenomes_RAST_fbamodel_SEED_model (TheMEMOLab/SalmonMicrobialGenomeAtlas_SMGA), a genome-scale metabolic model of an organism or community that the file does not name: 4 reactions.
The model file names no subsystems; reactions are grouped by the subsystem or pathway that their identifiers have in BiGG, VMH, KEGG or MetaCyc, so a group may be only a fragment of its pathway.

1. dTTP:alpha-D-glucose-1-phosphate thymidylyltransferase, EC 2.7.7.24
   TTP + Glucose-1-phosphate => PPi + dTDPglucose  (cytosol_0)
   Genes: unknown gene

2. dTDPglucose 4,6-hydro-lyase, EC 4.2.1.46
   dTDPglucose => dTDP-4-oxo-6-deoxy-D-glucose + H2O  (cytosol_0)
   Genes: unknown gene

3. dTDP-4-dehydro-6-deoxy-D-glucose 3,5-epimerase, EC 5.1.3.13
   dTDP-4-oxo-6-deoxy-D-glucose => dTDP-4-oxo-L-rhamnose  (cytosol_0)
   Genes: unknown gene

4. dTDP-6-deoxy-L-mannose:NADP+ 4-oxidoreductase, EC 1.1.1.133
   dTDP-4-oxo-L-rhamnose + H+ + NADPH => NADP + dTDP-rhamnose  (cytosol_0)
   Genes: unknown gene

Subsystem: Streptomycin biosynthesis